enterocyte_VMH_v3 (Anna-cell/mimeco): genome-scale metabolic model of Homo sapiens
File enterocyte_VMH_v3.xml in the GitHub repository Anna-cell/mimeco.

The model has 1282 reactions, 844 metabolites and 713 genes. Metabolites by compartment: cytosol 341, extracellular space 165, mitochondrion 145, boundary 104, peroxisome 49, endoplasmic reticulum 34, nucleus 6.
The model file names no subsystems; reactions are grouped by the subsystem or pathway that their identifiers have in BiGG, VMH, KEGG or MetaCyc, so a group may be only a fragment of its pathway.

Subsystems (reactions, genes):
- Transport: 237, 54
- Transport, extracellular: 179, 81
- Exchange and demand reactions: 174, 0
- Exchange/demand reaction: 108, 0
- Reactions with no subsystem: 79, 40
- Fatty acid oxidation: 62, 16
- Nucleotide Salvage Pathway: 48, 34
- Transport, Mitochondrial: 39, 22
- Cofactor and Prosthetic Group Biosynthesis: 25, 21
- Arginine and proline metabolism: 22, 19
- Transport, Peroxisomal: 21, 3
- Transport, Endoplasmic Reticular: 20, 2
- Glycolysis / Gluconeogenesis: 18, 49
- Purine and Pyrimidine Biosynthesis: 14, 12
- Nucleotides: 14, 5
- Citric Acid Cycle: 12, 23
- Dietary fiber binding: 12, 0
- Cholesterol metabolism: 11, 11
- Glycerophospholipid metabolism: 11, 11
- Urea cycle/amino group metabolism: 9, 8
- Oxidative Phosphorylation: 8, 99
- Pentose phosphate pathway: 8, 8
- Pyrimidine catabolism: 7, 2
- Carnitine shuttle: 7, 5
- Folate Metabolism: 7, 8
- Transport, Nuclear: 6, 0
- NAD Metabolism: 6, 3
- Fatty acid activation: 6, 5
- Glutamate metabolism: 5, 6
- Triacylglycerol Synthesis: 5, 14
- Histidine metabolism: 5, 6
- Heme Biosynthesis: 4, 2
- Alanine and Aspartate Metabolism: 4, 5
- Squalene and cholesterol synthesis: 4, 4
- Alternate Carbon Metabolism: 4, 6
- Valine, leucine, and isoleucine metabolism: 4, 5
- VITAMIN A METABOLISM: 4, 9
- Taurine and hypotaurine metabolism: 3, 4
- Cysteine Metabolism: 3, 1
- Purine synthesis: 3, 1
- Glycine, serine and threonine metabolism: 3, 4
- Heme Degradation: 3, 5
- Methionine Metabolism: 3, 5
- D-Alanine metabolism: 3, 3
- Transport, mitochondria: 3, 0
- Fructose and mannose metabolism: 3, 4
- Alternate Carbon and Nitrogen source, Dipeptide Metabolism: 3, 3
- Pyruvate metabolism: 3, 3
- Riboflavin metabolism: 2, 1
- Methionine and cysteine metabolism: 2, 2
- Transport of unknown mechanism: 2, 0
- Steroid biosynthesis: 2, 2
- Fatty Acid Metabolism: 2, 2
- Fatty acid oxidation, peroxisome: 2, 4
- Anaplerotic Reactions: 2, 2
- Thiamine metabolism: 2, 1
- Steroid Metabolism: 2, 2
- Purine catabolism: 2, 1
- VITAMIN D METABOLISM: 1, 1
- IMP Biosynthesis: 1, 1
- Tyrosine, Tryptophan, and Phenylalanine Metabolism: 1, 1
- Nucleotide Metabolism: 1, 1
- Ascorbate and aldarate metabolism: 1, 2
- Pyrimidine Biosynthesis: 1, 1
- Pyrimidine synthesis: 1, 0
- Fatty acid synthesis: 1, 2
- Porphyrin and chlorophyll metabolism: 1, 1
- Proline Metabolism: 1, 0
- Galactose metabolism: 1, 1
- Glutathione metabolism: 1, 5
- Starch and sucrose metabolism: 1, 1
- Transport, Glycosomal: 1, 0
- Transport: Thylakoid Membrane: 1, 0
- CoA Biosynthesis: 1, 1
- COA SYNTHESIS: 1, 1
- ROS Detoxification: 1, 1
- Pyrimidine metabolism: 1, 1
- Cell Envelope Biosynthesis: 1, 1

Biomass reaction biomass_reaction (IEC, based on Recon 2, w/ red. lipids, w/o dNTP, w/ vit, needs refinement): 20.6508 H2O + 0.54554 L-leucine + 0.38587 L-glutamate(1-) + 0.50563 L-alanine + 20.6508 ATP(4-) + 0.0025463 GTP + 0.35261 L-aspartate(1-) + 0.27942 L-asparagine + 0.046571 L-cysteine + 0.326 L-glutamine + 0.53889 Glycine + 0.28608 L-isoleucine + 0.25947 L-phenylalanine + 0.39253 L-serine + 0.31269 L-threonine + 0.35926 L-argininium(1+) + 0.41248 L-proline + 0.12641 L-histidine + 16.5305 Phosphatidylcholine + 0.0051039 CTP + 1.7591 cholesterol + 0.0036254 UTP + 0.0006 Folate + 0.59211 L-lysinium(1+) + 0.15302 L-methionine + 6.8513 phosphatidylethanolamine + 0.013306 L-tryptophan + 0.15967 L-tyrosine + 0.35261 L-valine => 20.6508 proton + 20.6508 ADP + 20.6508 hydrogenphosphate